ModelinRefCondition_pqh2 (SystemsBioinformatics/cbmpy): Membrane Lipid Metabolism
Organism: an organism or community that the file does not name
3 reactions.
The model file names no subsystems; reactions are grouped by the subsystem or pathway that their identifiers have in BiGG, VMH, KEGG or MetaCyc, so a group may be only a fragment of its pathway.

1. beta-ketoacyl-ACP synthase (KAS14), EC 2.3.1.-, 2.3.1.179, 2.3.1.180
   H+ + Malonyl-[acyl-carrier protein] + Acetyl-ACP => CO2 + Acetoacetyl-ACP + acyl carrier protein  (cytosol)

2. Malonyl-CoA-ACP transacylase (MCOATA), EC 2.3.1.-, 2.3.1.0, 2.3.1.39
   acyl carrier protein + Malonyl-CoA <=> Malonyl-[acyl-carrier protein] + CoA  (cytosol)

3. beta-ketoacyl-ACP synthase (2) (KAS15), EC 2.3.1.180
   H+ + Malonyl-[acyl-carrier protein] + Acetyl-CoA => CO2 + Acetoacetyl-ACP + CoA  (cytosol)